Sphingolipid metabolism in Ketogulonicigenium vulgare (strain Y25)
Subsystem of Path2Models BMID000000141904, a genome-scale metabolic model of Ketogulonicigenium vulgare (strain Y25). It holds 2 reactions and 1 gene.
The model assigns no subsystems; reactions are grouped by the KEGG pathway of their KEGG reaction, so a group may be only a fragment of its pathway. Arrows are two-way because the pipeline did not curate directions.

1. UDP-glucose:N-acylsphingosine D-glucosyltransferase (MNXR56950_i), EC 2.4.1.80
   H(+) + UDP + beta-D-glucosyl-(1<->1)-ceramide <=> N-acylsphingosine + UDP-D-glucose(2-)  (intracellular)
   Genes: EIO_1630

2. D-Glucosyl-N-acylsphingosine glucohydrolase (MNXR14480_i), EC 3.2.1.45, 3.2.1.62
   H2O + beta-D-glucosyl-(1<->1)-ceramide <=> N-acylsphingosine + D-glucopyranose  (intracellular)
   Genes: EIO_1630